Path2Models BMID000000142700: Methane metabolism
Organism: Clostridium stercorarium subsp. stercorarium (strain ATCC 35414 / DSM 8532 / NCIMB 11754)
17 reactions and 25 genes.
The model assigns no subsystems; reactions are grouped by the KEGG pathway of their KEGG reaction, so a group may be only a fragment of its pathway. Arrows are two-way because the pipeline did not curate directions.

reaction | equation | compartment | EC | gene rule | PMID
D-fructose-1,6-bisphosphate D-glyceraldehyde-3-phosphate-lyase (glycerone-phosphate-forming) | D-fructofuranose 1,6-bisphosphate(4-) <=> D-glyceraldehyde 3-phosphate + glycerone phosphate | intracellular | 4.1.2.13 | Clst_0927 | -
ATP:D-fructose-6-phosphate 1-phosphotransferase | H(+) + D-fructofuranose 1,6-bisphosphate(4-) + ADP <=> ATP + beta-D-fructofuranose 6-phosphate(2-) | intracellular | 2.7.1.11 | Clst_0642 or Clst_1437 or Clst_2032 | -
D-Fructose-1,6-bisphosphate 1-phosphohydrolase | H2O + D-fructofuranose 1,6-bisphosphate(4-) <=> beta-D-fructofuranose 6-phosphate(2-) + phosphate | intracellular | 3.1.3.11 | Clst_0642 or Clst_1437 or Clst_2032 | -
3-Phosphoserine:2-oxoglutarate aminotransferase | 2-oxoglutarate + O-phospho-L-serine <=> 3-phospho-hydroxypyruvate + L-glutamate | intracellular | 2.6.1.52 | Clst_0483 | -
3-Phospho-D-glycerate:NAD+ 2-oxidoreductase | H(+) + NADH(2-) + 3-phospho-hydroxypyruvate <=> 3-phospho-D-glycerate + NAD(+) | intracellular | 1.1.1.95 | Clst_1102 | -
2-Phospho-D-glycerate 2,3-phosphomutase | 3-phospho-D-glycerate <=> 2-phospho-D-glycerate | intracellular | 5.4.2.1, 5.4.2.4 | Clst_0422 or Clst_0600 or Clst_0611 or Clst_1985 or Clst_2180 | -
2-phospho-D-glycerate hydro-lyase (phosphoenolpyruvate-forming) | H2O + phosphoenolpyruvate <=> 2-phospho-D-glycerate | intracellular | 4.2.1.11 | Clst_2054 | -
acetyl-CoA:phosphate acetyltransferase | CoA + acetyl phosphate(2-) <=> acetyl-CoA(4-) + phosphate | intracellular | 2.3.1.8 | Clst_1242 | -
pyruvate:ferredoxin 2-oxidoreductase (CoA-acetylating) | H(+) + CO(2) + reduced ferredoxin + acetyl-CoA(4-) <=> CoA + oxidized ferredoxin + pyruvate | intracellular | 1.2.7.-, 1.2.7.1 | Clst_0646 or Clst_1401 or Clst_0828 or Clst_0829 or Clst_1520 or Clst_1521 | -
carbon-monoxide,water:ferredoxin oxidoreductase | CO(2) + reduced ferredoxin <=> oxidized ferredoxin + H2O + carbon monoxide(1+) | intracellular | 1.2.7.4 | Clst_1883 | -
carbon monoxide dehydrogenase/acetyl-CoA synthase (CODH/ACS) | H(+) + acetyl-CoA(4-) + 5,6,7,8-tetrahydromethanopterin(3-) <=> CoA + 5-methyl-5,6,7,8-tetrahydromethanopterin + carbon monoxide(1+) | intracellular | 1.2.7.4, 1.2.99.2, 2.1.1.245, 2.3.1.-, 2.3.1.169 | Clst_1883 | -
ATP:pyruvate,water phosphotransferase | H2O + pyruvate + ATP <=> 2 H(+) + AMP + phosphoenolpyruvate + phosphate | intracellular | 2.7.9.2 | Clst_2229 | -
phosphate:oxaloacetate carboxy-lyase (adding phosphate;phosphoenolpyruvate-forming) | H(+) + oxaloacetate + phosphate <=> CO(2) + H2O + phosphoenolpyruvate | intracellular | 4.1.1.31 | Clst_0968 | -
ATP:acetate phosphotransferase | acetyl phosphate(2-) + ADP <=> acetate + ATP | intracellular | 2.7.2.1, 2.7.2.15 | Clst_1243 | -
5,10-Methylenetetrahydrofolate:glycine hydroxymethyltransferase | (6R)-5,10-methylenetetrahydrofolate + H2O + glycine <=> L-serine + (6S)-5,6,7,8-tetrahydrofolate | intracellular | 2.1.2.1 | Clst_0736 or Clst_0943 | -
5,10-methylenetetrahydromethanopterin:glycine hydroxymethyltransferase | H2O + glycine + 5,10-methylenetetrahydromethanopterin(3-) <=> L-serine + 5,6,7,8-tetrahydromethanopterin(3-) | intracellular | 2.1.2.-, 2.1.2.1 | Clst_0736 | -
L-Serine:glyoxylate aminotransferase | L-serine + glyoxylate <=> glycine + 3-hydroxypyruvate | intracellular | 2.6.1.45 | Clst_0736 | -

Genes: Clst_0927, Clst_2054, Clst_0422, Clst_0600, Clst_0611, Clst_1985, Clst_2180, Clst_0642, Clst_1437, Clst_2032, Clst_1102, Clst_0483, Clst_0736, Clst_0943, Clst_1242, Clst_1243, Clst_1883, Clst_0646, Clst_1401, Clst_0828, Clst_0829, Clst_1520, Clst_1521, Clst_0968, Clst_2229